Path2Models BMID000000140215: D-Alanine metabolism
Organism: Streptococcus equi subsp. equi (strain 4047)
3 reactions and 4 genes.
The model assigns no subsystems; reactions are grouped by the KEGG pathway of their KEGG reaction, so a group may be only a fragment of its pathway. Arrows are two-way because the pipeline did not curate directions.

1. D-alanine:D-alanine ligase (ADP-forming), EC 6.3.2.4
   H(+) + D-alanyl-D-alanine + ADP + phosphate ⇌ 2 D-alanine zwitterion + ATP  (intracellular)
   Genes: SEQ_0662

2. alanine racemase, EC 5.1.1.1
   D-alanine zwitterion ⇌ L-alanine zwitterion  (intracellular)
   Genes: SEQ_0437

3. D-Alanine:poly(ribitol phosphate) ligase (AMP-forming), EC 6.1.1.13
   H(+) + diphosphate(3-) + AMP + O-D-alanyl-poly(ribitol phosphate) ⇌ D-alanine zwitterion + poly(ribitol phosphate) + ATP  (intracellular)
   Genes: SEQ_1451 or SEQ_1453

Genes: SEQ_0662, SEQ_0437, SEQ_1451, SEQ_1453